Biosynthesis of secondary metabolites - Mariprofundus aestuarium (part 2 of 2)
KEGG pathway maes01110
Organism: Mariprofundus aestuarium (Prokaryotes > Bacteria > other Pseudomonadota > Mariprofundus)
Genes are placed on KEGG's reference pathway by orthology. The organism may not use every step.

Further reactions:
  Phenylpyruvate <=> L-Phenylalanine. L-Phenylalanine + 2-Oxoglutarate <=> Phenylpyruvate + L-Glutamate (R00694, EC 2.6.1.1, 2.6.1.9). Catalysed by aspartate aminotransferase: Ga0123461_0725; histidinol-phosphate aminotransferase: Ga0123461_0752, Ga0123461_1851, Ga0123461_2070.
  L-Arogenate <=> L-Phenylalanine. L-Arogenate <=> L-Phenylalanine + H2O + CO2 (R00691, EC 4.2.1.51). Catalysed by chorismate mutase / prephenate dehydratase: Ga0123461_1852.
  L-Glutamate + L-Cysteine => gamma-L-Glutamyl-L-cysteine. ATP + L-Glutamate + L-Cysteine <=> ADP + Orthophosphate + gamma-L-Glutamyl-L-cysteine (R00894, EC 6.3.2.2). Catalysed by glutamate---cysteine ligase: Ga0123461_2388.
  trans,trans-Farnesyl diphosphate <=> di-trans,poly-cis-Undecaprenyl diphosphate. trans,trans-Farnesyl diphosphate + 8 Isopentenyl diphosphate <=> di-trans,poly-cis-Undecaprenyl diphosphate + 8 Diphosphate (R06447, EC 2.5.1.31). Catalysed by undecaprenyl diphosphate synthase: Ga0123461_0846.
  trans,trans-Farnesyl diphosphate <=> all-trans-Octaprenyl diphosphate. trans,trans-Farnesyl diphosphate + 5 Isopentenyl diphosphate <=> all-trans-Octaprenyl diphosphate + 5 Diphosphate (R09248, EC 2.5.1.90). Catalysed by octaprenyl-diphosphate synthase: Ga0123461_0535.
  S-Farnesyl protein <=> Protein C-terminal S-farnesyl-L-cysteine. S-Farnesyl protein + H2O <=> Protein C-terminal S-farnesyl-L-cysteine + Peptide (R09845, EC 3.4.24.84). Catalysed by STE24 endopeptidase: Ga0123461_2323.
  Acyl-carrier protein + Malonyl-CoA <=> Malonyl-[acyl-carrier protein]. Malonyl-CoA + Acyl-carrier protein <=> CoA + Malonyl-[acyl-carrier protein] (R01626, EC 2.3.1.39). Catalysed by [acyl-carrier-protein] S-malonyltransferase: Ga0123461_0864.
  Acetyl-CoA <=> Malonyl-CoA. ATP + Acetyl-CoA + HCO3- <=> ADP + Orthophosphate + Malonyl-CoA (R00742, EC 6.4.1.2). Catalysed by acetyl-CoA carboxylase, biotin carboxylase subunit: Ga0123461_1413; acetyl-CoA carboxylase carboxyl transferase subunit alpha: Ga0123461_2163; acetyl-CoA carboxylase carboxyl transferase subunit beta: Ga0123461_2442; acetyl-CoA carboxylase biotin carboxyl carrier protein: Ga0123461_1412.
  Acetate <=> Acetyl-CoA. ATP + Acetate + CoA <=> AMP + Diphosphate + Acetyl-CoA (R00235, EC 6.2.1.1). Catalysed by acetyl-CoA synthetase: Ga0123461_2364.
  Propanoyl-CoA + Acetyl-CoA <=> 2-Methylacetoacetyl-CoA. Propanoyl-CoA + Acetyl-CoA <=> CoA + 2-Methylacetoacetyl-CoA (R00927, EC 2.3.1.16). Catalysed by acetyl-CoA acyltransferase: Ga0123461_1722.
  Malonyl-CoA <=> Dodecanoyl-[acyl-carrier protein]. Malonyl-CoA + Acetyl-CoA <=> Dodecanoyl-[acyl-carrier protein] (R11671). Catalysed by 3-oxoacyl-[acyl-carrier protein] reductase: Ga0123461_0865; enoyl-[acyl-carrier protein] reductase I: Ga0123461_0489; [acyl-carrier-protein] S-malonyltransferase: Ga0123461_0864.
  L-Aspartate <=> Oxaloacetate. L-Aspartate + 2-Oxoglutarate <=> Oxaloacetate + L-Glutamate (R00355, EC 2.6.1.1). Catalysed by aspartate aminotransferase: Ga0123461_0725.
  Pyruvate <=> Phosphoenolpyruvate. ATP + Pyruvate + H2O <=> AMP + Phosphoenolpyruvate + Orthophosphate (R00199, EC 2.7.9.2). Catalysed by pyruvate, water dikinase: Ga0123461_0877.
  Pyruvate <=> Phosphoenolpyruvate. ATP + Pyruvate <=> ADP + Phosphoenolpyruvate (R00200, EC 2.7.1.40). Catalysed by pyruvate kinase: Ga0123461_1614.
  Pyruvate <=> Acetyl-CoA. Pyruvate + CoA + NAD+ <=> Acetyl-CoA + CO2 + NADH + H+ (R00209, EC 1.2.1.104). Catalysed by pyruvate dehydrogenase E1 component subunit alpha: Ga0123461_2213; pyruvate dehydrogenase E1 component subunit beta: Ga0123461_2212; dihydrolipoyl dehydrogenase: Ga0123461_2210; pyruvate dehydrogenase E2 component (dihydrolipoyllysine-residue acetyltransferase): Ga0123461_2211.
  Pyruvate <=> Acetyl-CoA. 2 Reduced ferredoxin + Acetyl-CoA + CO2 + 2 H+ <=> 2 Oxidized ferredoxin + Pyruvate + CoA (R01196, EC 1.2.7.1, 1.2.7.11). Catalysed by pyruvate ferredoxin oxidoreductase alpha subunit: Ga0123461_0685; pyruvate ferredoxin oxidoreductase beta subunit: Ga0123461_0684; pyruvate ferredoxin oxidoreductase gamma subunit: Ga0123461_0686; 2-oxoglutarate/2-oxoacid ferredoxin oxidoreductase subunit alpha: Ga0123461_1034; 2-oxoglutarate/2-oxoacid ferredoxin oxidoreductase subunit beta: Ga0123461_1033; pyruvate-ferredoxin/flavodoxin oxidoreductase: Ga0123461_1565, Ga0123461_2206.
  4-Coumarate <=> 4-Hydroxystyrene. 4-Coumarate <=> 4-Hydroxystyrene + CO2 (R02952, EC 4.1.1.102). Catalysed by flavin prenyltransferase: Ga0123461_1069.
  Sinapyl alcohol <=> Syringyl lignin (R03919, EC 1.11.1.21). Catalysed by catalase-peroxidase: Ga0123461_0257.
  L-Tyrosine <=> 3-(4-Hydroxyphenyl)pyruvate. L-Tyrosine + 2-Oxoglutarate <=> 3-(4-Hydroxyphenyl)pyruvate + L-Glutamate (R00734, EC 2.6.1.1, 2.6.1.9). Catalysed by aspartate aminotransferase: Ga0123461_0725; histidinol-phosphate aminotransferase: Ga0123461_0752, Ga0123461_1851, Ga0123461_2070.
  Coniferyl alcohol <=> Guaiacyl lignin (R02596, EC 1.11.1.21). Catalysed by catalase-peroxidase: Ga0123461_0257.
  4-Coumaryl alcohol <=> p-Hydroxyphenyl lignin (R04007, EC 1.11.1.21). Catalysed by catalase-peroxidase: Ga0123461_0257.
  Dimethylallyl diphosphate <=> tRNA containing 6-isopentenyladenosine. Dimethylallyl diphosphate + tRNA adenine <=> Diphosphate + tRNA containing 6-isopentenyladenosine (R01122, EC 2.5.1.75). Catalysed by tRNA dimethylallyltransferase: Ga0123461_1014.
  Dimethylallyl diphosphate <=> 1-Hydroxy-2-methyl-2-butenyl 4-diphosphate. Dimethylallyl diphosphate + 2 Oxidized ferredoxin + H2O <=> 1-Hydroxy-2-methyl-2-butenyl 4-diphosphate + 2 Reduced ferredoxin + 2 H+ (R08210, EC 1.17.7.4). Catalysed by 4-hydroxy-3-methylbut-2-en-1-yl diphosphate reductase: Ga0123461_1911.
  Menaquinone <=> Menaquinol. Menaquinone + H+ + NADH <=> Menaquinol + NAD+ (R02964, EC 1.6.5.2). Catalysed by NAD(P)H dehydrogenase (quinone): Ga0123461_1664.
  Phylloquinol <=> Phylloquinone. Phylloquinone + NADH + H+ <=> Phylloquinol + NAD+ (R03816, EC 1.6.5.2). Catalysed by NAD(P)H dehydrogenase (quinone): Ga0123461_1664.
  2-Oxoglutarate <=> Succinyl-CoA. 2 Reduced ferredoxin + Succinyl-CoA + CO2 + 2 H+ <=> 2 Oxidized ferredoxin + 2-Oxoglutarate + CoA (R01197, EC 1.2.7.11, 1.2.7.3). Catalysed by 2-oxoglutarate/2-oxoacid ferredoxin oxidoreductase subunit alpha: Ga0123461_1034; 2-oxoglutarate/2-oxoacid ferredoxin oxidoreductase subunit beta: Ga0123461_1033.
  2-Oxoglutarate <=> Succinyl-CoA. 2-Oxoglutarate + CoA + NAD+ <=> Succinyl-CoA + CO2 + NADH + H+ (R08549, EC 1.2.1.105). Catalysed by 2-oxoglutarate dehydrogenase E1 component: Ga0123461_1818; dihydrolipoyl dehydrogenase: Ga0123461_2210; 2-oxoglutarate dehydrogenase E2 component (dihydrolipoamide succinyltransferase): Ga0123461_1817.
  L-Glutamate <=> 2-Oxoglutarate. 2 L-Glutamate + NADP+ <=> L-Glutamine + 2-Oxoglutarate + NADPH + H+ (R00114, EC 1.4.1.13). Catalysed by glutamate synthase (NADPH) large chain: Ga0123461_1343; glutamate synthase (NADPH) small chain: Ga0123461_1344.
  L-Glutamate <=> L-Glutamyl 5-phosphate. ATP + L-Glutamate <=> ADP + L-Glutamyl 5-phosphate (R00239, EC 2.7.2.11). Catalysed by glutamate 5-kinase: Ga0123461_2415.
  L-Glutamate <=> N-Acetyl-L-glutamate. Acetyl-CoA + L-Glutamate <=> CoA + N-Acetyl-L-glutamate (R00259, EC 2.3.1.1). Catalysed by amino-acid N-acetyltransferase: Ga0123461_1690; glutamate N-acetyltransferase / amino-acid N-acetyltransferase: Ga0123461_2401.
  N-Acetyl-L-glutamate <=> N-Acetyl-L-glutamate 5-phosphate. ATP + N-Acetyl-L-glutamate <=> ADP + N-Acetyl-L-glutamate 5-phosphate (R02649, EC 2.7.2.8). Catalysed by acetylglutamate kinase: Ga0123461_1401.
  Uroporphyrinogen I <=> Coproporphyrinogen I. Uroporphyrinogen I <=> Coproporphyrinogen I + 4 CO2 (R04972, EC 4.1.1.37). Catalysed by uroporphyrinogen decarboxylase: Ga0123461_1079, Ga0123461_1407.
  Coproporphyrinogen III <=> Coproporphyrin III. Coproporphyrinogen III + 3 Oxygen <=> Coproporphyrin III + 3 Hydrogen peroxide (R04178, EC 1.3.3.15). Catalysed by protoporphyrinogen/coproporphyrinogen III oxidase: Ga0123461_2398.
  Heme <=> Heme O. Heme + H2O + trans,trans-Farnesyl diphosphate <=> Heme O + Diphosphate (R07411, EC 2.5.1.141). Catalysed by heme o synthase: Ga0123461_1684.
  Heme O <=> Heme A. Heme O + H2O + 2 Acceptor <=> Heme A + 2 Reduced acceptor (R07412, EC 1.17.99.9). Catalysed by heme a synthase: Ga0123461_1674.
  3-Phospho-D-glycerate <=> 3-Phospho-D-glyceroyl phosphate. ATP + 3-Phospho-D-glycerate <=> ADP + 3-Phospho-D-glyceroyl phosphate (R01512, EC 2.7.2.3). Catalysed by phosphoglycerate kinase: Ga0123461_1613.
  3-Phospho-D-glycerate <=> 3-Phosphonooxypyruvate. 3-Phospho-D-glycerate + NAD+ <=> 3-Phosphonooxypyruvate + NADH + H+ (R01513, EC 1.1.1.95). Catalysed by D-3-phosphoglycerate dehydrogenase / 2-oxoglutarate reductase: Ga0123461_1218.
  L-Serine <=> Pyruvate. L-Serine <=> Pyruvate + Ammonia (R00220, EC 4.3.1.19). Catalysed by threonine dehydratase: Ga0123461_0688, Ga0123461_1096.
  L-Serine <=> O-Phospho-L-serine. O-Phospho-L-serine + H2O <=> L-Serine + Orthophosphate (R00582, EC 3.1.3.3). Catalysed by phosphoserine phosphatase: Ga0123461_1953.
  O-Phospho-L-serine <=> 3-Phosphonooxypyruvate. O-Phospho-L-serine + 2-Oxoglutarate <=> 3-Phosphonooxypyruvate + L-Glutamate (R04173, EC 2.6.1.52). Catalysed by phosphoserine aminotransferase: Ga0123461_1195.
  L-Homocysteine <=> L-Methionine. 5-Methyltetrahydrofolate + L-Homocysteine <=> Tetrahydrofolate + L-Methionine (R00946, EC 2.1.1.13). Catalysed by 5-methyltetrahydrofolate--homocysteine methyltransferase: Ga0123461_1227.
  2-(2'-Methylthio)ethylmalic acid <=> 3-(2'-Methylthio)ethylmalic acid (R08620, EC 4.2.1.170). Catalysed by 3-isopropylmalate/(R)-2-methylmalate dehydratase large subunit: Ga0123461_2238.
  2-Oxo-5-methylthiopentanoic acid <=> Homomethionine. 2-Oxo-5-methylthiopentanoic acid + L-Amino acid <=> Homomethionine + 2-Oxo acid (R08622, EC 2.6.1.-). Catalysed by branched-chain amino acid aminotransferase: Ga0123461_0293.
  2-Phospho-D-glycerate <=> Phosphoenolpyruvate. 2-Phospho-D-glycerate <=> Phosphoenolpyruvate + H2O (R00658, EC 4.2.1.11). Catalysed by enolase 1/2/3: Ga0123461_1978.
  2-Phospho-D-glycerate <=> 3-Phospho-D-glycerate (R01518, EC 5.4.2.12). Catalysed by 2,3-bisphosphoglycerate-independent phosphoglycerate mutase: Ga0123461_2095.
  Ammonia <=> L-Glutamine. L-Glutamine + H2O <=> L-Glutamate + Ammonia (R00256, EC 6.3.5.5). Catalysed by carbamoyl-phosphate synthase large subunit: Ga0123461_1463; carbamoyl-phosphate synthase small subunit: Ga0123461_1726.
  L-Proline <=> (S)-1-Pyrroline-5-carboxylate. L-Proline + NAD+ <=> (S)-1-Pyrroline-5-carboxylate + NADH + H+ (R01248, EC 1.5.1.2). Catalysed by pyrroline-5-carboxylate reductase: Ga0123461_1705.
  L-Proline <=> (S)-1-Pyrroline-5-carboxylate. L-Proline + NADP+ <=> (S)-1-Pyrroline-5-carboxylate + NADPH + H+ (R01251, EC 1.5.1.2). Catalysed by pyrroline-5-carboxylate reductase: Ga0123461_1705.
  Links Triacylglycerol and 1,2-Diacyl-sn-glycerol. Triacylglycerol + H2O <=> 1,2-Diacyl-sn-glycerol + Fatty acid (R02250, EC 3.1.1.3). Catalysed by triacylglycerol lipase: Ga0123461_0735.
  CDP-diacylglycerol <=> Phosphatidylserine. CDP-diacylglycerol + L-Serine <=> CMP + Phosphatidylserine (R01800, EC 2.7.8.8). Catalysed by CDP-diacylglycerol---serine O-phosphatidyltransferase: Ga0123461_1415.
  Phosphatidylserine <=> Phosphatidylethanolamine. Phosphatidylserine <=> Phosphatidylethanolamine + CO2 (R02055, EC 4.1.1.65). Catalysed by phosphatidylserine decarboxylase: Ga0123461_1209, Ga0123461_1416.
  Phosphatidate <=> CDP-diacylglycerol. CTP + Phosphatidate <=> Diphosphate + CDP-diacylglycerol (R01799, EC 2.7.7.41). Catalysed by phosphatidate cytidylyltransferase: Ga0123461_0847.
  Phosphatidate <=> 1-Acyl-sn-glycerol 3-phosphate. Phosphatidate + CoA <=> 1-Acyl-sn-glycerol 3-phosphate + Acyl-CoA (R02241, EC 2.3.1.51). Catalysed by 1-acyl-sn-glycerol-3-phosphate acyltransferase: Ga0123461_0992, Ga0123461_1946.
  ADP <=> ATP. ATP + NDP <=> ADP + Nucleoside triphosphate (R00331, EC 2.7.4.6). Catalysed by nucleoside-diphosphate kinase: Ga0123461_1389.
  L-Glutamate 5-semialdehyde <=> L-Glutamyl 5-phosphate. L-Glutamate 5-semialdehyde + Orthophosphate + NADP+ <=> L-Glutamyl 5-phosphate + NADPH + H+ (R03313, EC 1.2.1.41). Catalysed by glutamate-5-semialdehyde dehydrogenase: Ga0123461_2414.
  N-Acetyl-L-glutamate 5-semialdehyde <=> N-Acetyl-L-glutamate 5-phosphate. N-Acetyl-L-glutamate 5-semialdehyde + Orthophosphate + NADP+ <=> N-Acetyl-L-glutamate 5-phosphate + NADPH + H+ (R03443, EC 1.2.1.38). Catalysed by N-acetyl-gamma-glutamyl-phosphate reductase: Ga0123461_1824.
  S-Adenosylmethioninamine + Putrescine <=> Spermidine. S-Adenosylmethioninamine + Putrescine <=> 5'-Methylthioadenosine + Spermidine (R01920, EC 2.5.1.16). Catalysed by spermidine synthase: Ga0123461_0527.
  sn-Glycerol 3-phosphate <=> Glycerone phosphate. sn-Glycerol 3-phosphate + NAD+ <=> Glycerone phosphate + NADH + H+ (R00842, EC 1.1.1.94). Catalysed by glycerol-3-phosphate dehydrogenase (NAD(P)+): Ga0123461_0202, Ga0123461_0991.
  sn-Glycerol 3-phosphate <=> Glycerone phosphate. sn-Glycerol 3-phosphate + NADP+ <=> Glycerone phosphate + NADPH + H+ (R00844, EC 1.1.1.94). Catalysed by glycerol-3-phosphate dehydrogenase (NAD(P)+): Ga0123461_0202, Ga0123461_0991.
  sn-Glycerol 3-phosphate <=> 1-Acyl-sn-glycerol 3-phosphate. Acyl phosphate + sn-Glycerol 3-phosphate <=> 1-Acyl-sn-glycerol 3-phosphate + Orthophosphate (R12241, EC 2.3.1.275). Catalysed by acyl phosphate:glycerol-3-phosphate acyltransferase: Ga0123461_2453.
  D-Ribulose 5-phosphate <=> D-Xylulose 5-phosphate (R01529, EC 5.1.3.1). Catalysed by ribulose-phosphate 3-epimerase: Ga0123461_0965.
  2-Polyprenyl-6-methoxyphenol <=> 2-Polyprenyl-6-methoxy-1,4-benzoquinone. 2-Polyprenyl-6-methoxyphenol + Oxygen <=> 2-Polyprenyl-6-methoxy-1,4-benzoquinone + H2O (R08773, EC 1.14.13.-). Catalysed by 2-octaprenyl-6-methoxyphenol hydroxylase: Ga0123461_1000.
  2-Polyprenyl-6-methoxy-1,4-benzoquinone <=> 2-Polyprenyl-3-methyl-6-methoxy-1,4-benzoquinone. 2-Polyprenyl-6-methoxy-1,4-benzoquinone + S-Adenosyl-L-methionine <=> 2-Polyprenyl-3-methyl-6-methoxy-1,4-benzoquinone + S-Adenosyl-L-homocysteine (R08774). Catalysed by demethylmenaquinone methyltransferase / 2-methoxy-6-polyprenyl-1,4-benzoquinol methylase: Ga0123461_2317.
  2-Polyprenyl-3-methyl-6-methoxy-1,4-benzoquinone <=> 2-Polyprenyl-3-methyl-5-hydroxy-6-methoxy-1,4-benzoquinone. 2-Polyprenyl-3-methyl-6-methoxy-1,4-benzoquinone + Reduced acceptor + Oxygen <=> 2-Polyprenyl-3-methyl-5-hydroxy-6-methoxy-1,4-benzoquinone + Acceptor + H2O (R08775, EC 1.14.13.-). Catalysed by 3-demethoxyubiquinol 3-hydroxylase: Ga0123461_1324.
  D-Fructose 6-phosphate <=> D-Fructose 1,6-bisphosphate. ATP + D-Fructose 6-phosphate <=> ADP + D-Fructose 1,6-bisphosphate (R00756, EC 2.7.1.11). Catalysed by ATP-dependent phosphofructokinase / diphosphate-dependent phosphofructokinase: Ga0123461_1608.
  D-Fructose 1,6-bisphosphate <=> Glycerone phosphate + D-Glyceraldehyde 3-phosphate (R01068, EC 4.1.2.13). Catalysed by fructose-bisphosphate aldolase, class II: Ga0123461_1615.
  D-Glyceraldehyde 3-phosphate <=> Glycerone phosphate (R01015, EC 5.3.1.1). Catalysed by triosephosphate isomerase (TIM): Ga0123461_0018.
  D-Glyceraldehyde 3-phosphate <=> 3-Phospho-D-glyceroyl phosphate. D-Glyceraldehyde 3-phosphate + Orthophosphate + NAD+ <=> 3-Phospho-D-glyceroyl phosphate + NADH + H+ (R01061, EC 1.2.1.12). Catalysed by glyceraldehyde 3-phosphate dehydrogenase (phosphorylating): Ga0123461_1612.
  D-Glyceraldehyde 3-phosphate + D-Fructose 6-phosphate <=> D-Erythrose 4-phosphate + D-Xylulose 5-phosphate. D-Fructose 6-phosphate + D-Glyceraldehyde 3-phosphate <=> D-Erythrose 4-phosphate + D-Xylulose 5-phosphate (R01067, EC 2.2.1.1). Catalysed by transketolase: Ga0123461_1611.
  D-Glyceraldehyde 3-phosphate + Sedoheptulose 7-phosphate <=> D-Xylulose 5-phosphate + D-Ribose 5-phosphate. Sedoheptulose 7-phosphate + D-Glyceraldehyde 3-phosphate <=> D-Ribose 5-phosphate + D-Xylulose 5-phosphate (R01641, EC 2.2.1.1). Catalysed by transketolase: Ga0123461_1611.
  D-Ribose 5-phosphate <=> 5-Phospho-alpha-D-ribose 1-diphosphate. ATP + D-Ribose 5-phosphate <=> AMP + 5-Phospho-alpha-D-ribose 1-diphosphate (R01049, EC 2.7.6.1). Catalysed by ribose-phosphate pyrophosphokinase: Ga0123461_1570, Ga0123461_1933.
  D-Ribose 5-phosphate <=> D-Ribulose 5-phosphate (R01056, EC 5.3.1.6). Catalysed by ribose 5-phosphate isomerase A: Ga0123461_0761.
  D-Glyceraldehyde 3-phosphate + Sedoheptulose 7-phosphate <=> D-Erythrose 4-phosphate + D-Fructose 6-phosphate. Sedoheptulose 7-phosphate + D-Glyceraldehyde 3-phosphate <=> D-Erythrose 4-phosphate + D-Fructose 6-phosphate (R08575, EC 2.2.1.2). Catalysed by transaldolase: Ga0123461_2003.
  D-Fructose 6-phosphate <=> D-Fructose 1,6-bisphosphate. D-Fructose 1,6-bisphosphate + H2O <=> D-Fructose 6-phosphate + Orthophosphate (R00762, EC 3.1.3.11). Catalysed by fructose-1,6-bisphosphatase II: Ga0123461_1610; fructose-1,6-bisphosphatase I: Ga0123461_0432.
  D-Fructose 6-phosphate <=> D-Fructose 1,6-bisphosphate. Diphosphate + D-Fructose 6-phosphate <=> Orthophosphate + D-Fructose 1,6-bisphosphate (R00764, EC 2.7.1.90). Catalysed by ATP-dependent phosphofructokinase / diphosphate-dependent phosphofructokinase: Ga0123461_1608.
  2-Oxoadipate <=> Glutaryl-CoA. 2-Oxoadipate + CoA + NAD+ <=> Glutaryl-CoA + CO2 + NADH + H+ (R01933, EC 1.2.1.-). Catalysed by dihydrolipoyl dehydrogenase: Ga0123461_2210; 2-oxoglutarate dehydrogenase E2 component (dihydrolipoamide succinyltransferase): Ga0123461_1817.
  Indole <=> L-Tryptophan. L-Serine + Indole <=> L-Tryptophan + H2O (R00674, EC 4.2.1.20). Catalysed by tryptophan synthase alpha chain: Ga0123461_2440; tryptophan synthase beta chain: Ga0123461_2439.
  L-Arginine <=> Agmatine. L-Arginine <=> Agmatine + CO2 (R00566, EC 4.1.1.19). Catalysed by arginine decarboxylase: Ga0123461_2025.
  Agmatine <=> Putrescine. Agmatine + H2O <=> Putrescine + Urea (R01157, EC 3.5.3.11). Catalysed by agmatinase: Ga0123461_1995.
  Agmatine <=> N1-[(S)-3-amino-3-carboxypropyl]agmatine. N1-[(S)-3-amino-3-carboxypropyl]agmatine + NADP+ + H2O <=> Agmatine + L-Aspartate 4-semialdehyde + NADPH + H+ (R13291, EC 1.5.1.55). Catalysed by carboxyaminopropylagmatine dehydrogenase: Ga0123461_1996.
  N1-[(S)-3-amino-3-carboxypropyl]agmatine <=> N1-(3-Aminopropyl)agmatine. N1-[(S)-3-amino-3-carboxypropyl]agmatine <=> N1-(3-Aminopropyl)agmatine + CO2 (R13284, EC 4.1.1.127). Catalysed by carboxyaminopropylagmatine decarboxylase: Ga0123461_1997.
  Prephenate <=> 3-(4-Hydroxyphenyl)pyruvate. Prephenate + NAD+ <=> 3-(4-Hydroxyphenyl)pyruvate + CO2 + NADH + H+ (R01728, EC 1.3.1.12). Catalysed by prephenate dehydrogenase: Ga0123461_1850.
  Isocitrate <=> Oxalosuccinate. Isocitrate + NADP+ <=> Oxalosuccinate + NADPH + H+ (R01899, EC 1.1.1.42). Catalysed by isocitrate dehydrogenase: Ga0123461_1223, Ga0123461_1433.
  Oxalosuccinate <=> 2-Oxoglutarate. Oxalosuccinate <=> 2-Oxoglutarate + CO2 (R00268, EC 1.1.1.42). Catalysed by isocitrate dehydrogenase: Ga0123461_1223, Ga0123461_1433.
  (S)-Malate <=> Fumarate. (S)-Malate <=> Fumarate + H2O (R01082, EC 4.2.1.2). Catalysed by fumarate hydratase, class II: Ga0123461_1538.
  D-Glucose 1-phosphate <=> alpha-D-Glucose 6-phosphate (R00959, EC 5.4.2.2). Catalysed by phosphoglucomutase: Ga0123461_0989; phosphomannomutase / phosphoglucomutase: Ga0123461_1567.
  alpha-D-Glucose 6-phosphate <=> beta-D-Glucose 6-phosphate (R02739, EC 5.1.3.15, 5.3.1.9). Catalysed by glucose-6-phosphate 1-epimerase: Ga0123461_1123; glucose-6-phosphate isomerase: Ga0123461_1598.
  beta-D-Glucose 6-phosphate <=> D-Glucono-1,5-lactone 6-phosphate. beta-D-Glucose 6-phosphate + NADP+ <=> D-Glucono-1,5-lactone 6-phosphate + NADPH + H+ (R02736, EC 1.1.1.363, 1.1.1.49). Catalysed by glucose-6-phosphate 1-dehydrogenase: Ga0123461_2001.
  D-Glucono-1,5-lactone 6-phosphate <=> 6-Phospho-D-gluconate. D-Glucono-1,5-lactone 6-phosphate + H2O <=> 6-Phospho-D-gluconate (R02035, EC 3.1.1.31). Catalysed by 6-phosphogluconolactonase: Ga0123461_2002.
  6-Phospho-D-gluconate <=> D-Ribulose 5-phosphate. 6-Phospho-D-gluconate + NADP+ <=> D-Ribulose 5-phosphate + CO2 + NADPH + H+ (R01528, EC 1.1.1.44). Catalysed by 6-phosphogluconate dehydrogenase: Ga0123461_2000.
  6-Phospho-D-gluconate <=> D-Ribulose 5-phosphate. 6-Phospho-D-gluconate + NAD+ <=> D-Ribulose 5-phosphate + CO2 + NADH + H+ (R10221, EC 1.1.1.343). Catalysed by 6-phosphogluconate dehydrogenase: Ga0123461_2000.
  beta-D-Glucose 6-phosphate <=> D-Glucono-1,5-lactone 6-phosphate. beta-D-Glucose 6-phosphate + NAD+ <=> D-Glucono-1,5-lactone 6-phosphate + NADH + H+ (R10907, EC 1.1.1.363). Catalysed by glucose-6-phosphate 1-dehydrogenase: Ga0123461_2001.
  alpha-D-Glucose 6-phosphate <=> beta-D-Fructose 6-phosphate (R02740, EC 5.3.1.9). Catalysed by glucose-6-phosphate isomerase: Ga0123461_1598.
  alpha-D-Glucose 6-phosphate <=> D-Fructose 6-phosphate (R13199, EC 5.3.1.9). Catalysed by glucose-6-phosphate isomerase: Ga0123461_1598.
  D-Glucose 1-phosphate <=> D-Glucose 6-phosphate (R08639, EC 5.4.2.2). Catalysed by phosphoglucomutase: Ga0123461_0989; phosphomannomutase / phosphoglucomutase: Ga0123461_1567.
  D-Glucose 6-phosphate <=> D-Glucose. ATP + D-Glucose <=> ADP + D-Glucose 6-phosphate (R00299, EC 2.7.1.2). Catalysed by glucokinase: Ga0123461_1600.
  D-Glucose 6-phosphate <=> D-Fructose 6-phosphate (R00771, EC 5.3.1.9). Catalysed by glucose-6-phosphate isomerase: Ga0123461_1598.
  1D-myo-Inositol 3-phosphate <=> myo-Inositol. 1D-myo-Inositol 3-phosphate + H2O <=> myo-Inositol + Orthophosphate (R01187, EC 3.1.3.25). Catalysed by myo-inositol-1(or 4)-monophosphatase: Ga0123461_1024, Ga0123461_1609.
  Starch <=> D-Glucose 1-phosphate. Starch + Orthophosphate <=> Amylose + D-Glucose 1-phosphate (R02111, EC 2.4.1.1). Catalysed by glycogen phosphorylase: Ga0123461_1602; 4-alpha-glucanotransferase: Ga0123461_0986.
  L-Homoserine <=> O-Succinyl-L-homoserine. Succinyl-CoA + L-Homoserine <=> CoA + O-Succinyl-L-homoserine (R01777, EC 2.3.1.46). Catalysed by homoserine O-succinyltransferase/O-acetyltransferase: Ga0123461_1660.
  Succinate <=> Succinyl-CoA. ATP + Succinate + CoA <=> ADP + Orthophosphate + Succinyl-CoA (R00405, EC 6.2.1.5). Catalysed by succinyl-CoA synthetase alpha subunit: Ga0123461_1445; succinyl-CoA synthetase beta subunit: Ga0123461_1446.
  Succinate <=> Fumarate. Quinone + Succinate <=> Hydroquinone + Fumarate (R02164, EC 1.3.5.1). Catalysed by succinate dehydrogenase flavoprotein subunit: Ga0123461_0961; succinate dehydrogenase iron-sulfur subunit: Ga0123461_0962; succinate dehydrogenase cytochrome b subunit: Ga0123461_0959; succinate dehydrogenase membrane anchor subunit: Ga0123461_0960.
  L-Threonine <=> 2-Oxobutanoate. L-Threonine <=> 2-Oxobutanoate + Ammonia (R00996, EC 4.3.1.19). Catalysed by threonine dehydratase: Ga0123461_0688, Ga0123461_1096.
  Fe-coproporphyrin III <=> Coproporphyrin III. Fe-coproporphyrin III + 2 H+ <=> Coproporphyrin III + Fe2+ (R11329, EC 4.99.1.9). Catalysed by protoporphyrin/coproporphyrin ferrochelatase: Ga0123461_2283.
  Aminofructose 6-phosphate <=> Iminoerythrose 4-phosphate. Aminofructose 6-phosphate + D-Ribose 5-phosphate <=> Iminoerythrose 4-phosphate + Sedoheptulose 7-phosphate (R06590, EC 2.2.1.1). Catalysed by transketolase: Ga0123461_1611.
  AMP <=> ADP. ATP + AMP <=> 2 ADP (R00127, EC 2.7.4.3). Catalysed by adenylate kinase: Ga0123461_0355.
  IMP <=> 1-(5'-Phosphoribosyl)-5-formamido-4-imidazolecarboxamide. IMP + H2O <=> 1-(5'-Phosphoribosyl)-5-formamido-4-imidazolecarboxamide (R01127, EC 3.5.4.10). Catalysed by phosphoribosylaminoimidazolecarboxamide formyltransferase / IMP cyclohydrolase: Ga0123461_0039.
  IMP <=> Xanthosine 5'-phosphate. IMP + NAD+ + H2O <=> Xanthosine 5'-phosphate + NADH + H+ (R01130, EC 1.1.1.205). Catalysed by IMP dehydrogenase: Ga0123461_1926.
  Xanthosine <=> Xanthine. Xanthosine + Orthophosphate <=> Xanthine + alpha-D-Ribose 1-phosphate (R02297, EC 2.4.2.1). Catalysed by purine/pyrimidine-nucleoside phosphorylase: Ga0123461_1994.
  L-Asparagine <=> L-Aspartate. L-Asparagine + H2O <=> L-Aspartate + Ammonia (R00485, EC 3.5.1.1). Catalysed by L-asparaginase: Ga0123461_1206.
  Sulfate <=> Adenylyl sulfate. ATP + Sulfate <=> Diphosphate + Adenylyl sulfate (R00529, EC 2.7.7.4). Catalysed by sulfate adenylyltransferase subunit 1: Ga0123461_2030; sulfate adenylyltransferase subunit 2: Ga0123461_2031.
  5-Phosphoribosylamine <=> 5-Phospho-alpha-D-ribose 1-diphosphate. 5-Phosphoribosylamine + Diphosphate + L-Glutamate <=> L-Glutamine + 5-Phospho-alpha-D-ribose 1-diphosphate + H2O (R01072, EC 2.4.2.14). Catalysed by amidophosphoribosyltransferase: Ga0123461_0736.
  L-Leucine <=> 4-Methyl-2-oxopentanoate. L-Leucine + 2-Oxoglutarate <=> 4-Methyl-2-oxopentanoate + L-Glutamate (R01090, EC 2.6.1.42). Catalysed by branched-chain amino acid aminotransferase: Ga0123461_0293.
  beta-D-Glucose <=> beta-D-Glucose 6-phosphate. ATP + beta-D-Glucose <=> ADP + beta-D-Glucose 6-phosphate (R01600, EC 2.7.1.2). Catalysed by glucokinase: Ga0123461_1600.
  Apo-[acyl-carrier protein] <=> Acyl-carrier protein. CoA + Apo-[acyl-carrier protein] <=> Adenosine 3',5'-bisphosphate + Acyl-carrier protein (R01625, EC 2.7.8.7). Catalysed by holo-[acyl-carrier protein] synthase: Ga0123461_0956.
  alpha-D-Glucose <=> alpha-D-Glucose 6-phosphate. ATP + alpha-D-Glucose <=> ADP + alpha-D-Glucose 6-phosphate (R01786, EC 2.7.1.2). Catalysed by glucokinase: Ga0123461_1600.
  (S)-3-Hydroxybutanoyl-CoA <=> Acetoacetyl-CoA. (S)-3-Hydroxybutanoyl-CoA + NAD+ <=> Acetoacetyl-CoA + NADH + H+ (R01975, EC 1.1.1.35). Catalysed by 3-hydroxyacyl-CoA dehydrogenase / enoyl-CoA hydratase / 3-hydroxybutyryl-CoA epimerase: Ga0123461_1721.
  N-Acetylornithine <=> N-Acetyl-L-glutamate 5-semialdehyde. N-Acetylornithine + 2-Oxoglutarate <=> N-Acetyl-L-glutamate 5-semialdehyde + L-Glutamate (R02283, EC 2.6.1.11). Catalysed by acetylornithine/N-succinyldiaminopimelate aminotransferase: Ga0123461_2437.
  (S)-3-Hydroxybutanoyl-CoA <=> Crotonoyl-CoA. (S)-3-Hydroxybutanoyl-CoA <=> Crotonoyl-CoA + H2O (R03026, EC 4.2.1.17). Catalysed by 3-hydroxyacyl-CoA dehydrogenase / enoyl-CoA hydratase / 3-hydroxybutyryl-CoA epimerase: Ga0123461_1721.
  5-Phosphoribosylamine <=> 5'-Phosphoribosylglycinamide. ATP + 5-Phosphoribosylamine + Glycine <=> ADP + Orthophosphate + 5'-Phosphoribosylglycinamide (R04144, EC 6.3.4.13). Catalysed by phosphoribosylamine---glycine ligase: Ga0123461_0040.
  5'-Phosphoribosylglycinamide <=> 5'-Phosphoribosyl-N-formylglycinamide. 10-Formyltetrahydrofolate + 5'-Phosphoribosylglycinamide <=> Tetrahydrofolate + 5'-Phosphoribosyl-N-formylglycinamide (R04325, EC 2.1.2.2). Catalysed by phosphoribosylglycinamide formyltransferase 1: Ga0123461_0006.
  5'-Phosphoribosyl-N-formylglycinamide <=> 2-(Formamido)-N1-(5'-phosphoribosyl)acetamidine. ATP + 5'-Phosphoribosyl-N-formylglycinamide + L-Glutamine + H2O <=> ADP + Orthophosphate + 2-(Formamido)-N1-(5'-phosphoribosyl)acetamidine + L-Glutamate (R04463, EC 6.3.5.3). Catalysed by phosphoribosylformylglycinamidine synthase: Ga0123461_1981.
  2-(Formamido)-N1-(5'-phosphoribosyl)acetamidine <=> Aminoimidazole ribotide. ATP + 2-(Formamido)-N1-(5'-phosphoribosyl)acetamidine <=> ADP + Orthophosphate + Aminoimidazole ribotide (R04208, EC 6.3.3.1). Catalysed by phosphoribosylformylglycinamidine cyclo-ligase: Ga0123461_0005.
  5-Carboxyamino-1-(5-phospho-D-ribosyl)imidazole <=> 1-(5-Phospho-D-ribosyl)-5-amino-4-imidazolecarboxylate (R07405, EC 5.4.99.18). Catalysed by 5-(carboxyamino)imidazole ribonucleotide mutase: Ga0123461_0041.
  1-(5-Phospho-D-ribosyl)-5-amino-4-imidazolecarboxylate <=> 1-(5'-Phosphoribosyl)-5-amino-4-(N-succinocarboxamide)-imidazole. ATP + 1-(5-Phospho-D-ribosyl)-5-amino-4-imidazolecarboxylate + L-Aspartate <=> ADP + Orthophosphate + 1-(5'-Phosphoribosyl)-5-amino-4-(N-succinocarboxamide)-imidazole (R04591, EC 6.3.2.6). Catalysed by phosphoribosylaminoimidazole-succinocarboxamide synthase: Ga0123461_2423.
  1-(5'-Phosphoribosyl)-5-amino-4-(N-succinocarboxamide)-imidazole <=> 1-(5'-Phosphoribosyl)-5-amino-4-imidazolecarboxamide. 1-(5'-Phosphoribosyl)-5-amino-4-(N-succinocarboxamide)-imidazole <=> Fumarate + 1-(5'-Phosphoribosyl)-5-amino-4-imidazolecarboxamide (R04559, EC 4.3.2.2). Catalysed by adenylosuccinate lyase: Ga0123461_1907.
  1-(5'-Phosphoribosyl)-5-amino-4-imidazolecarboxamide <=> 1-(5'-Phosphoribosyl)-5-formamido-4-imidazolecarboxamide. 10-Formyltetrahydrofolate + 1-(5'-Phosphoribosyl)-5-amino-4-imidazolecarboxamide <=> Tetrahydrofolate + 1-(5'-Phosphoribosyl)-5-formamido-4-imidazolecarboxamide (R04560, EC 2.1.2.3). Catalysed by phosphoribosylaminoimidazolecarboxamide formyltransferase / IMP cyclohydrolase: Ga0123461_0039.
  5'-Phosphoribosylglycinamide <=> 5'-Phosphoribosyl-N-formylglycinamide. Formate + ATP + 5'-Phosphoribosylglycinamide <=> ADP + Orthophosphate + 5'-Phosphoribosyl-N-formylglycinamide (R06974, EC 6.3.1.21). Catalysed by phosphoribosylglycinamide formyltransferase 2: Ga0123461_0907.
  (2S,3S)-3-Hydroxy-2-methylbutanoyl-CoA <=> 2-Methylacetoacetyl-CoA. (2S,3S)-3-Hydroxy-2-methylbutanoyl-CoA + NAD+ <=> 2-Methylacetoacetyl-CoA + NADH + H+ (R04203, EC 1.1.1.35). Catalysed by 3-hydroxyacyl-CoA dehydrogenase / enoyl-CoA hydratase / 3-hydroxybutyryl-CoA epimerase: Ga0123461_1721.
  (2S,3S)-3-Hydroxy-2-methylbutanoyl-CoA <=> 2-Methylbut-2-enoyl-CoA. (2S,3S)-3-Hydroxy-2-methylbutanoyl-CoA <=> 2-Methylbut-2-enoyl-CoA + H2O (R04204, EC 4.2.1.17). Catalysed by 3-hydroxyacyl-CoA dehydrogenase / enoyl-CoA hydratase / 3-hydroxybutyryl-CoA epimerase: Ga0123461_1721.
  2-Octaprenyl-6-methoxy-1,4-benzoquinone <=> 2-Octaprenyl-3-methyl-6-methoxy-1,4-benzoquinone. 2-Octaprenyl-6-methoxy-1,4-benzoquinone + S-Adenosyl-L-methionine <=> 2-Octaprenyl-3-methyl-6-methoxy-1,4-benzoquinone + S-Adenosyl-L-homocysteine (R04990). Catalysed by demethylmenaquinone methyltransferase / 2-methoxy-6-polyprenyl-1,4-benzoquinol methylase: Ga0123461_2317.
  2-Octaprenyl-3-methyl-5-hydroxy-6-methoxy-1,4-benzoquinone <=> Ubiquinone-8. 2-Octaprenyl-3-methyl-5-hydroxy-6-methoxy-1,4-benzoquinone + S-Adenosyl-L-methionine <=> Ubiquinone-8 + S-Adenosyl-L-homocysteine (R05614, EC 2.1.1.64). Catalysed by 2-polyprenyl-6-hydroxyphenyl methylase / 3-demethylubiquinone-9 3-methyltransferase: Ga0123461_2144.
  UDP-glucose <=> D-Glucose 1-phosphate. UTP + D-Glucose 1-phosphate <=> Diphosphate + UDP-glucose (R00289, EC 2.7.7.9). Catalysed by UTP--glucose-1-phosphate uridylyltransferase: Ga0123461_0045, Ga0123461_1714.
  D-Fructose <=> D-Fructose 6-phosphate. ATP + D-Fructose <=> ADP + D-Fructose 6-phosphate (R00760, EC 2.7.1.4). Catalysed by fructokinase: Ga0123461_1716, Ga0123461_2390.
  UDP-glucose <=> Sucrose 6'-phosphate. UDP-glucose + D-Fructose 6-phosphate <=> UDP + Sucrose 6'-phosphate (R00766, EC 2.4.1.14). Catalysed by sucrose-phosphate synthase: Ga0123461_1718.
  Prephytoene diphosphate <=> all-trans-Phytoene + Diphosphate (R07270, EC 2.5.1.32). Catalysed by 15-cis-phytoene synthase: Ga0123461_1322.
  Enzyme N6-(dihydrolipoyl)lysine + NAD+ <=> Enzyme N6-(lipoyl)lysine + NADH + H+ (R07618, EC 1.8.1.4). Catalysed by dihydrolipoyl dehydrogenase: Ga0123461_2210.

Other genes on the map:
  Ga0123461_1515: pyruvate phosphate dikinase [K01006; EC 2.7.9.1]
  Ga0123461_0862: phosphate:acyl-[acyl carrier protein] acyltransferase [K03621; EC 2.3.1.274]

Modules complete in this genome:
  Valine/isoleucine biosynthesis, pyruvate => valine / 2-oxobutanoate => isoleucine (M00019)
  Cysteine biosynthesis, serine => cysteine (M00021)
  Tryptophan biosynthesis, chorismate => tryptophan (M00023)
  Histidine biosynthesis, PRPP => histidine (M00026)
  Ubiquinone biosynthesis, prokaryotes, chorismate (+ polyprenyl-PP) => ubiquinol (M00117)
  Pantothenate biosynthesis, valine/L-aspartate => pantothenate (M00119)
  Threonine biosynthesis, aspartate => homoserine => threonine (M00018)
  Heme biosynthesis, plants and bacteria, glutamate => heme (M00121)
  Leucine biosynthesis, 2-oxoisovalerate => 2-oxoisocaproate (M00432)
  dTDP-L-Rha biosynthesis, Glc-1P => dTDP-L-Rha (M00793)

Related pathways:
  Glycolysis / Gluconeogenesis; Citrate cycle (TCA cycle); Pentose phosphate pathway; Ascorbate and aldarate metabolism; Mycolic acid biosynthesis; Ubiquinone and other terpenoid-quinone biosynthesis; Arginine biosynthesis; Purine metabolism; Alanine, aspartate and glutamate metabolism; Glycine, serine and threonine metabolism; Monobactam biosynthesis; Cysteine and methionine metabolism; Valine, leucine and isoleucine degradation; Valine, leucine and isoleucine biosynthesis; Lysine biosynthesis; Carbapenem biosynthesis; Histidine metabolism; Tryptophan metabolism; Phenylalanine, tyrosine and tryptophan biosynthesis; Novobiocin biosynthesis; Cyanoamino acid metabolism; Starch and sucrose metabolism; Streptomycin biosynthesis; Polyketide sugar unit biosynthesis; Acarbose and validamycin biosynthesis; Glycerophospholipid metabolism; Glyoxylate and dicarboxylate metabolism; Butanoate metabolism; Riboflavin metabolism; Pantothenate and CoA biosynthesis; Porphyrin metabolism; Terpenoid backbone biosynthesis; Carotenoid biosynthesis
